Carbapenem biosynthesis - Nostoc sp. ATCC 53789
KEGG pathway nost00332
Organism: Nostoc sp. ATCC 53789 (Prokaryotes > Bacteria > Cyanobacteriota > Nostoc)
Projected from a reference pathway through KEGG orthologs, so not all of it need apply to this organism.
Class: Metabolism > Biosynthesis of other secondary metabolites

Reactions:
* L-Glutamate => L-Glutamyl 5-phosphate. ATP + L-Glutamate <=> ADP + L-Glutamyl 5-phosphate (R00239, EC 2.7.2.11). Catalysed by glutamate 5-kinase: proB (GJB62_03770).
* L-Glutamyl 5-phosphate => L-Glutamate 5-semialdehyde. L-Glutamate 5-semialdehyde + Orthophosphate + NADP+ <=> L-Glutamyl 5-phosphate + NADPH + H+ (R03313, EC 1.2.1.41). Catalysed by glutamate-5-semialdehyde dehydrogenase: GJB62_04000, GJB62_26250.
